One subsystem of SRR9206224.asm1 (Gibbons-Lab/2021_microbiome_course_data), a genome-scale metabolic model of an organism or community that the file does not name: 15 reactions and 8 genes.
The model file names no subsystems; reactions are grouped by the subsystem or pathway that their identifiers have in BiGG, VMH, KEGG or MetaCyc, so a group may be only a fragment of its pathway.

1. Ampicilin  transport out via proton antiport TtgABC system  cytoplasmexternal
   Ampicillin [cytosol] + H+ [periplasm] -> Ampicillin [extracellular space] + H+ [cytosol]
   Genes: (k141_4_92 and k141_4_93) or (k141_6_176 and k141_6_177)

2. Ampicilin  transport out via proton antiport TtgABC system  periplasmexternal
   Ampicillin [periplasm] + H+ [periplasm] -> Ampicillin [extracellular space] + H+ [cytosol]
   Genes: (k141_4_92 and k141_4_93) or (k141_6_176 and k141_6_177)

3. Chloramphenicol extrusion
   Chloramphenicol [cytosol] + H+ [periplasm] -> Chloramphenicol [extracellular space] + H+ [cytosol]
   Genes: (k141_4_92 and k141_4_93) or (k141_6_176 and k141_6_177)

4. Chloramphenicol extrusion via ABC system
   ATP [cytosol] + Chloramphenicol [cytosol] + H2O [cytosol] -> ADP [cytosol] + Chloramphenicol [extracellular space] + H+ [cytosol] + Phosphate [cytosol]
   Genes: k141_24_34

5. Formaldehyde extrusion pump
   Formaldehyde [cytosol] + H+ [periplasm] -> Formaldehyde [extracellular space] + H+ [cytosol]
   Genes: k141_25_251 and k141_25_253 and k141_27_41

6. Indole transport out via proton antiport  cytosolexternal
   H+ [periplasm] + Indole [cytosol] -> H+ [cytosol] + Indole [extracellular space]
   Genes: (k141_4_92 and k141_4_93) or (k141_6_176 and k141_6_177)

7. Indole transport out via proton antiport  periplasmexternal
   H+ [periplasm] + Indole [periplasm] -> H+ [cytosol] + Indole [extracellular space]
   Genes: (k141_4_92 and k141_4_93) or (k141_6_176 and k141_6_177)

8. M xylene  transport out via proton antiport  cytosolexternal
   H+ [periplasm] + M-Xylene [cytosol] -> H+ [cytosol] + M-Xylene [extracellular space]
   Genes: (k141_4_92 and k141_4_93) or (k141_6_176 and k141_6_177)

9. M xylene transport out via proton antiport  periplasmexternal
   H+ [periplasm] + M-Xylene [periplasm] -> H+ [cytosol] + M-Xylene [extracellular space]
   Genes: (k141_4_92 and k141_4_93) or (k141_6_176 and k141_6_177)

10. Phenylethanol extrusiont via ABC system
   ATP [cytosol] + H2O [cytosol] + Phenylethyl alcohol [cytosol] -> ADP [cytosol] + H+ [cytosol] + Phenylethyl alcohol [extracellular space] + Phosphate [cytosol]
   Genes: k141_24_34

11. P xylene  transport out via proton antiport  cytosolexternal
   H+ [periplasm] + P-methyltoluene [cytosol] -> H+ [cytosol] + P-methyltoluene [extracellular space]
   Genes: (k141_4_92 and k141_4_93) or (k141_6_176 and k141_6_177)

12. P xylene transport out via proton antiport  periplasmexternal
   H+ [periplasm] + P-methyltoluene [periplasm] -> H+ [cytosol] + P-methyltoluene [extracellular space]
   Genes: (k141_4_92 and k141_4_93) or (k141_6_176 and k141_6_177)

13. Toluene  transport out via proton antiport  cytosolexternal
   H+ [periplasm] + Toluene [cytosol] -> H+ [cytosol] + Toluene [extracellular space]
   Genes: (k141_4_92 and k141_4_93) or (k141_6_176 and k141_6_177)

14. Toluene transport out via proton antiport  periplasmexternal
   H+ [periplasm] + Toluene [periplasm] -> H+ [cytosol] + Toluene [extracellular space]
   Genes: (k141_4_92 and k141_4_93) or (k141_6_176 and k141_6_177)

15. Tetracycline transport via TtgABC  system
   H+ [periplasm] + Tetracycline [cytosol] -> H+ [cytosol] + Tetracycline [extracellular space]
   Genes: (k141_4_92 and k141_4_93) or (k141_6_176 and k141_6_177)

Subsystem: Transport, solvent extrusion